N-glycan degradation in Moraxella catarrhalis 46P47B1
Subsystem of AGORA2 Moraxella catarrhalis 46P47B1, a genome-scale metabolic model of Moraxella catarrhalis 46P47B1, version 2.01. It holds 4 reactions and 3 genes.
Reactions are grouped by the subsystem they have in other AGORA2 strains.

1. CMP-N-acetylneuraminate:alpha-N-acetylneuraminyl-2,3-beta-D-galactoside alpha-2,8-N-acetylneuraminyltransferase (ANANBGANANT)
   CMP-N-acetyl-beta-neuraminate(2-) + alpha-N-acetylneuraminosyl-(2->3)-beta-D-galactosyl-(1->4)-beta-D-glucosylceramide(1-) <-> CMP + GD3 + H+  (cytoplasm)
   Genes: E9M_RS01575

2. CMP-N-acetylneuraminate:alpha-N-acetylneuraminyl-2,3-beta-D-galactoside alpha-2,8-N-acetylneuraminyltransferase (ANANGAANT)
   alpha-N-Acetylneuraminyl-2,3-beta-D-galactosyl-R + CMP-N-acetyl-beta-neuraminate(2-) <-> alpha-N-Acetylneuraminyl-2,8-alpha-N-acetylneuraminyl-2,3-beta-D- galactosyl-R + CMP + H+  (cytoplasm)
   Genes: E9M_RS01575

3. D-Fuconate hydro-lyase (DFHL)
   D-Fuconate <-> 2-Dehydro-3-deoxy-D-fuconate + H2O  (cytoplasm)
   Genes: WP_003662129.1

4. UDP-alpha-D-galactose:D-galactosyl-(1->4)-beta-D-glucosyl-R 3-beta-galactosyltransferase (GALGGT)
   D-Galactosyl-1,4-beta-D-glucosyl-R + UDP-D-galactose(2-) <-> D-Galactosyl-1,3-beta-D-galactosyl-1,4-beta-D-glucosyl-R + H+ + UDP  (cytoplasm)
   Genes: E9M_RS08570

Genes: E9M_RS01575, WP_003662129.1, E9M_RS08570